Geraniol degradation in Acinetobacter ursingii NIPH 706
Subsystem of 1217716.3 (emmamglass/ProbioticsAndWomensHealth), a genome-scale metabolic model of Acinetobacter ursingii NIPH 706. It holds 5 reactions and 7 genes.
The model file names no subsystems; reactions are grouped by the subsystem or pathway that their identifiers have in BiGG, VMH, KEGG or MetaCyc, so a group may be only a fragment of its pathway.
Gene identifiers with a prefix, such as aug:URS_2749, appear to be sequence matches in KEGG and can belong to other species.

reaction | equation | compartment | EC | gene rule | PMID
rxn07880_c: 7-methyl-3-oxo-6-octenoyl-CoA:acetyl-CoA C-acyltransferase | 7-Methyl-3-oxo-6-octenoyl-CoA + CoA <=> 5-Methylhex-4-enoyl-CoA + Acetyl-CoA | cytosol | 2.3.1.-, 2.3.1.16 | aug:URS_2749 or ahl:AHTJS_14955 | -
rxn07884_c: 3-methylcrotonyl-CoA:acetyl-CoA C-acyltransferase | 5-Methyl-3-oxo-4-hexenoyl-CoA + CoA <=> Dimethylacryloyl-CoA + Acetyl-CoA | cytosol | 2.3.1.-, 2.3.1.16 | aug:URS_2749 or ahl:AHTJS_14955 | -
rxn07877_c: citronellyl-CoA ligase | Citronellate + ATP + CoA => Citronellyl-CoA + PPi + AMP + H+ | cytosol | 6.2.1.- | aug:URS_1494 | -
rxn07882_c: 3-hydroxy-5-methylhex-4-enoyl-CoA hydro-lyase | (2E)-5-Methylhexa-2,4-dienoyl-CoA + H2O <=> 3-Hydroxy-5-methylhex-4-enoyl-CoA | cytosol | 4.2.1.-, 4.2.1.17 | aug:URS_2728 or cfh:C1707_22420 or aug:URS_0486 or aug:URS_1387 | -
rxn07883_c: 3-hydroxy-5-methylhex-4-enoyl-CoA:NAD+ oxidoreductase | NAD + 3-Hydroxy-5-methylhex-4-enoyl-CoA <=> 5-Methyl-3-oxo-4-hexenoyl-CoA + NADH + H+ | cytosol | 1.1.1.35 | aug:URS_0486 or aug:URS_1387 | -